SRR22360832_bin.28 (ParkinsonLab/Chicken_microbiome): TCA cycle IV (2-oxoglutarate decarboxylase)
Organism: an organism or community that the file does not name
11 reactions and 3 genes.

reaction | equation | compartment | EC | gene rule | PMID
Isocitrate:NADP+ oxidoreductase (decarboxylating) | NADP + Isocitrate -> CO2 + 2-Oxoglutarate + NADPH | cytosol | 1.1.1.42 | k141_229698_3_1163 | -
2-Oxoglutarate carboxy-lyase | H+ + 2-Oxoglutarate -> CO2 + 4-Oxobutanoate | cytosol | 4.1.1.71 | k141_46301_13854_15458 | -
menaquinone biosynthesis protein-related | H+ + 2-Oxoglutarate + Isochorismate -> CO2 + Pyruvate + SHCHC | cytosol | 4.1.1.71 | k141_46301_13854_15458 | -
acetyl-CoA:oxaloacetate C-acetyltransferase (thioester-hydrolysing) | H2O + Acetyl-CoA + Oxaloacetate -> H+ + CoA + Citrate | cytosol | 2.3.3.3, 2.3.3.16, 2.3.3.1, 4.1.3.7 | k141_94166_62273_60942 | -
alpha-ketoglutarate decarboxylase | CO2 + Succinatesemialdehyde-thiamindiphosphateanion -> H+ + 2-Oxoglutarate + TPP | cytosol | 4.1.1.71 | k141_46301_13854_15458 | -
Isocitrate:NADP+ oxidoreductase (decarboxylating) | NADP + Isocitrate <-> H+ + NADPH + Oxalosuccinate | cytosol | 1.1.1.42 | k141_229698_3_1163 | -
oxalosuccinate carboxy-lyase (2-oxoglutarate-forming) | H+ + Oxalosuccinate -> CO2 + 2-Oxoglutarate | cytosol | 1.1.1.42 | k141_229698_3_1163 | -
Isocitrate:NADP+ oxidoreductase | NADP + D-threo-Isocitric acid <-> H+ + NADPH + Oxalosuccinate | cytosol | 1.1.1.42 | k141_229698_3_1163 | -
Isocitrate:NADP+ oxidoreductase | NADP + D-erythro-Isocitric acid <-> H+ + NADPH + Oxalosuccinate | cytosol | 1.1.1.42 | k141_229698_3_1163 | -
Isocitrate:NADP+ oxidoreductase (decarboxylating) | NADP + D-threo-Isocitric acid -> CO2 + 2-Oxoglutarate + NADPH | cytosol | 1.1.1.42 | k141_229698_3_1163 | -
Isocitrate:NADP+ oxidoreductase (decarboxylating) | NADP + D-erythro-Isocitric acid -> CO2 + 2-Oxoglutarate + NADPH | cytosol | 1.1.1.42 | k141_229698_3_1163 | -

Genes: k141_229698_3_1163, k141_46301_13854_15458, k141_94166_62273_60942